Bacteroides_12 (cgj-tang/MAMBO_MCMC_run): Fatty acid biosynthesis
Organism: an organism or community that the file does not name
27 reactions and 26 genes.
The model file names no subsystems; reactions are grouped by the subsystem or pathway that their identifiers have in BiGG, VMH, KEGG or MetaCyc, so a group may be only a fragment of its pathway.

- NADH + H+ + (2E)-Hexadecenoyl-[acp] -> NAD + hexadecanoyl-acp in the cytosol_0. Hexadecanoyl-[acyl-carrier protein]:malonyl-CoA (EC 1.3.1.9, 2.3.1.86), encoded by kb|g.244851.CDS.2761.
- CoA + hexadecanoyl-acp <-> Palmitoyl-CoA + ACP in the cytosol_0. hexadecanoyl-ACP:[acyl-carrier-protein] transferase, encoded by kb|g.244851.CDS.4361.
- Malonyl-CoA + ACP <-> CoA + Malonyl-acyl-carrierprotein- in the cytosol_0. malonyl-ACP:[acyl-carrier-protein] transferase (EC 2.3.1.39, 2.3.1.85, 2.3.1.86), encoded by kb|g.244851.CDS.4361.
- H+ + Butyryl-ACP + Malonyl-acyl-carrierprotein- -> CO2 + 3-Oxohexanoyl-[acp] + ACP in the cytosol_0. butyryl-[acyl-carrier protein]:malonyl-[acyl-carrier-protein] (EC 2.3.1.179, 2.3.1.180, 2.3.1.41), encoded by (((kb|g.244851.CDS.3987) or (kb|g.244851.CDS.273)) and ((kb|g.244851.CDS.1824) or (kb|g.244851.CDS.1410) or (kb|g.244851.CDS.1151))) or (kb|g.244851.CDS.1885).
- NADP + D-3-Hydroxyhexanoyl-[acp] <-> NADPH + H+ + 3-Oxohexanoyl-[acp] in the cytosol_0. (3R)-3-Hydroxyhexanoyl-[acyl-carrier-protein]:NADP+ oxidoreductase (EC 1.1.1.100, 2.3.1.85, 2.3.1.86), encoded by (kb|g.244851.CDS.1112) or (kb|g.244851.CDS.3573) or (kb|g.244851.CDS.1440) or (kb|g.244851.CDS.2455) or (kb|g.244851.CDS.301) or (kb|g.244851.CDS.4342) or (kb|g.244851.CDS.4102) or (kb|g.244851.CDS.812).
- Acetyl-CoA + ACP <-> CoA + Acetyl-ACP in the cytosol_0. acetyl-CoA:[acyl-carrier-protein] S-acetyltransferase (EC 2.3.1.179, 2.3.1.180, 2.3.1.38), encoded by ((kb|g.244851.CDS.3987) or (kb|g.244851.CDS.273)) and ((kb|g.244851.CDS.1824) or (kb|g.244851.CDS.1410) or (kb|g.244851.CDS.1151)).
- H+ + Malonyl-acyl-carrierprotein- + Acetyl-ACP <-> CO2 + Acetoacetyl-ACP + ACP in the cytosol_0. Acyl-[acyl-carrier-protein]:malonyl-[acyl-carrier-protein] (EC 2.3.1.179, 2.3.1.180, 2.3.1.41), encoded by (((kb|g.244851.CDS.3987) or (kb|g.244851.CDS.273)) and ((kb|g.244851.CDS.1824) or (kb|g.244851.CDS.1410) or (kb|g.244851.CDS.1151))) or (kb|g.244851.CDS.1885).
- NADP + (R)-3-Hydroxybutanoyl-[acyl-carrier protein] <-> NADPH + H+ + Acetoacetyl-ACP in the cytosol_0. (3R)-3-Hydroxybutanoyl-[acyl-carrier protein]:NADP+ oxidoreductase (EC 1.1.1.100, 2.3.1.85, 2.3.1.86), encoded by (kb|g.244851.CDS.1112) or (kb|g.244851.CDS.3573) or (kb|g.244851.CDS.1440) or (kb|g.244851.CDS.2455) or (kb|g.244851.CDS.301) or (kb|g.244851.CDS.4342) or (kb|g.244851.CDS.4102) or (kb|g.244851.CDS.812).
- H+ + Hexanoyl-ACP + Malonyl-acyl-carrierprotein- -> CO2 + 3-oxooctanoyl-acp + ACP in the cytosol_0. hexanoyl-[acyl-carrier protein]:malonyl-[acyl-carrier-protein] (EC 2.3.1.179, 2.3.1.180, 2.3.1.41), encoded by (((kb|g.244851.CDS.3987) or (kb|g.244851.CDS.273)) and ((kb|g.244851.CDS.1824) or (kb|g.244851.CDS.1410) or (kb|g.244851.CDS.1151))) or (kb|g.244851.CDS.1885).
- NADP + (R)-3-Hydroxyoctanoyl-[acyl-carrier protein] <-> NADPH + H+ + 3-oxooctanoyl-acp in the cytosol_0. (3R)-3-Hydroxyoctanoyl-[acyl-carrier-protein]:NADP+ oxidoreductase (EC 1.1.1.100, 2.3.1.85, 2.3.1.86), encoded by (kb|g.244851.CDS.1112) or (kb|g.244851.CDS.3573) or (kb|g.244851.CDS.1440) or (kb|g.244851.CDS.2455) or (kb|g.244851.CDS.301) or (kb|g.244851.CDS.4342) or (kb|g.244851.CDS.4102) or (kb|g.244851.CDS.812).
- H+ + Dodecanoyl-ACP + Malonyl-acyl-carrierprotein- -> CO2 + 3-oxotetradecanoyl-acp + ACP in the cytosol_0. dodecanoyl-[acyl-carrier-protein]:malonyl-[acyl-carrier-protein] (EC 2.3.1.179, 2.3.1.180, 2.3.1.41), encoded by (((kb|g.244851.CDS.3987) or (kb|g.244851.CDS.273)) and ((kb|g.244851.CDS.1824) or (kb|g.244851.CDS.1410) or (kb|g.244851.CDS.1151))) or (kb|g.244851.CDS.1885).
- NADP + HMA <-> NADPH + H+ + 3-oxotetradecanoyl-acp in the cytosol_0. (3R)-3-Hydroxytetradecanoyl-[acyl-carrier-protein]:NADP+ (EC 1.1.1.100, 2.3.1.85, 2.3.1.86), encoded by (kb|g.244851.CDS.1112) or (kb|g.244851.CDS.3573) or (kb|g.244851.CDS.1440) or (kb|g.244851.CDS.2455) or (kb|g.244851.CDS.301) or (kb|g.244851.CDS.4342) or (kb|g.244851.CDS.4102) or (kb|g.244851.CDS.812).
- H+ + Decanoyl-ACP + Malonyl-acyl-carrierprotein- -> CO2 + 3-oxododecanoyl-acp + ACP in the cytosol_0. Decanoyl-[acyl-carrier protein]:malonyl-[acyl-carrier-protein] (EC 2.3.1.179, 2.3.1.180, 2.3.1.41), encoded by (((kb|g.244851.CDS.3987) or (kb|g.244851.CDS.273)) and ((kb|g.244851.CDS.1824) or (kb|g.244851.CDS.1410) or (kb|g.244851.CDS.1151))) or (kb|g.244851.CDS.1885).
- NADP + D-3-Hydroxydodecanoyl-[acp] <-> NADPH + H+ + 3-oxododecanoyl-acp in the cytosol_0. (3R)-3-Hydroxydodecanoyl-[acyl-carrier-protein]:NADP+ oxidoreductase (EC 1.1.1.100, 2.3.1.85, 2.3.1.86), encoded by (kb|g.244851.CDS.1112) or (kb|g.244851.CDS.3573) or (kb|g.244851.CDS.1440) or (kb|g.244851.CDS.2455) or (kb|g.244851.CDS.301) or (kb|g.244851.CDS.4342) or (kb|g.244851.CDS.4102) or (kb|g.244851.CDS.812).
- H+ + Myristoyl-ACP + Malonyl-acyl-carrierprotein- -> CO2 + 3-oxohexadecanoyl-acp + ACP in the cytosol_0. Tetradecanoyl-[acyl-carrier protein]:malonyl-[acyl-carrier-protein] (EC 2.3.1.179, 2.3.1.180, 2.3.1.41), encoded by (((kb|g.244851.CDS.3987) or (kb|g.244851.CDS.273)) and ((kb|g.244851.CDS.1824) or (kb|g.244851.CDS.1410) or (kb|g.244851.CDS.1151))) or (kb|g.244851.CDS.1885).
- NADP + R-3-hydroxypalmitoyl-acyl-carrierprotein- <-> NADPH + H+ + 3-oxohexadecanoyl-acp in the cytosol_0. (3R)-3-Hydroxypalmitoyl-[acyl-carrier-protein]:NADP+ oxidoreductase (EC 1.1.1.100, 2.3.1.85, 2.3.1.86), encoded by (kb|g.244851.CDS.1112) or (kb|g.244851.CDS.3573) or (kb|g.244851.CDS.1440) or (kb|g.244851.CDS.2455) or (kb|g.244851.CDS.301) or (kb|g.244851.CDS.4342) or (kb|g.244851.CDS.4102) or (kb|g.244851.CDS.812).
- H+ + Octanoyl-ACP + Malonyl-acyl-carrierprotein- -> CO2 + 3-oxodecanoyl-acp + ACP in the cytosol_0. Octanoyl-[acyl-carrier protein]:malonyl-[acyl-carrier-protein] (EC 2.3.1.179, 2.3.1.180, 2.3.1.41), encoded by (((kb|g.244851.CDS.3987) or (kb|g.244851.CDS.273)) and ((kb|g.244851.CDS.1824) or (kb|g.244851.CDS.1410) or (kb|g.244851.CDS.1151))) or (kb|g.244851.CDS.1885).
- NADP + (R)-3-Hydroxydecanoyl-[acyl-carrier protein] <-> NADPH + H+ + 3-oxodecanoyl-acp in the cytosol_0. (3R)-3-Hydroxydecanoyl-[acyl-carrier-protein]:NADP+ oxidoreductase (EC 1.1.1.100, 2.3.1.85, 2.3.1.86), encoded by (kb|g.244851.CDS.1112) or (kb|g.244851.CDS.3573) or (kb|g.244851.CDS.1440) or (kb|g.244851.CDS.2455) or (kb|g.244851.CDS.301) or (kb|g.244851.CDS.4342) or (kb|g.244851.CDS.4102) or (kb|g.244851.CDS.812).
- NADH + H+ + (2E)-Dodecenoyl-[acp] -> NAD + Dodecanoyl-ACP in the cytosol_0. Dodecanoyl-[acyl-carrier protein]:malonyl-CoA (EC 1.3.1.9, 2.3.1.86), encoded by kb|g.244851.CDS.2761.
- NADH + H+ + But-2-enoyl-[acyl-carrier protein] -> NAD + Butyryl-ACP in the cytosol_0. Butyryl-[acyl-carrier protein]:malonyl-CoA (EC 1.3.1.9, 2.3.1.86), encoded by kb|g.244851.CDS.2761.
- NADH + H+ + (2E)-Octenoyl-[acp] -> NAD + Octanoyl-ACP in the cytosol_0. Octanoyl-[acyl-carrier protein]:malonyl-CoA (EC 1.3.1.9, 2.3.1.86), encoded by kb|g.244851.CDS.2761.
- NAD + Myristoyl-ACP <-> NADH + H+ + (2E)-Tetradecenoyl-[acp] in the cytosol_0. Tetradecanoyl-[acyl-carrier protein]:malonyl-CoA (EC 1.3.1.9, 2.3.1.86), encoded by kb|g.244851.CDS.2761.
- H2O + (2E)-Tetradecenoyl-[acp] -> HMA in the cytosol_0. (3R)-3-Hydroxypalmitoyl-[acyl-carrier-protein] hydro-lyase (EC 2.3.1.85, 2.3.1.86, 4.2.1.59), encoded by unknown gene.
- ATP + Acetyl-CoA + H2CO3 <-> ADP + Phosphate + H+ + Malonyl-CoA in the cytosol_0. Acetyl-CoA:carbon-dioxide ligase (ADP-forming) (EC 6.4.1.2), encoded by (kb|g.244851.CDS.2668) or (kb|g.244851.CDS.1848) or (kb|g.244851.CDS.3975) or (kb|g.244851.CDS.3609).
- NADH + H+ + (2E)-Hexenoyl-[acp] -> NAD + Hexanoyl-ACP in the cytosol_0. Hexanoyl-[acyl-carrier protein]:malonyl-CoA (EC 1.3.1.9, 2.3.1.86), encoded by kb|g.244851.CDS.2761.
- ATP + CoA + H+ + Palmitate -> PPi + AMP + Palmitoyl-CoA in the cytosol_0. Palmitate:CoA ligase (AMP-forming) (EC 6.2.1.3), encoded by (kb|g.244851.CDS.382) or (kb|g.244851.CDS.3368) or (kb|g.244851.CDS.3147) or (kb|g.244851.CDS.4005) or (kb|g.244851.CDS.2941) or (kb|g.244851.CDS.4178).
- NADH + H+ + (2E)-Decenoyl-[acp] -> NAD + Decanoyl-ACP in the cytosol_0. Decanoyl-[acyl-carrier protein]:malonyl-CoA (EC 1.3.1.9, 2.3.1.86), encoded by kb|g.244851.CDS.2761.